One subsystem of Lactobacillus jensenii IM1 (Tjmoutinho/Lactobacillus), a genome-scale metabolic model of Lactobacillus jensenii IM1: 17 reactions and 20 genes.
The model file names no subsystems; reactions are grouped by the subsystem or pathway that their identifiers have in BiGG, VMH, KEGG or MetaCyc, so a group may be only a fragment of its pathway.

reaction | equation | compartment | EC | gene rule | PMID
ITP:oxaloacetate carboxy-lyase (adding ITP; phosphoenolpyruvate-forming) | Oxaloacetate + ITP <-> CO2 + Phosphoenolpyruvate + IDP | cytosol | 4.1.1.32 | 1434656_._3_._peg_._1221 | -
ATP:pyruvate 2-O-phosphotransferase | ATP + Pyruvate <-> ADP + Phosphoenolpyruvate + H+ | cytosol | 2.7.1.40 | 1434656_._3_._peg_._887 | -
2-phospho-D-glycerate hydro-lyase (phosphoenolpyruvate-forming) | 2-Phospho-D-glycerate <-> H2O + Phosphoenolpyruvate | cytosol | 4.2.1.11 | 1434656_._3_._peg_._259 | -
Salicin 6-phosphate glucohydrolase | H2O + Salicin-6P -> beta-D-Glucose 6-phosphate + Saligenin | cytosol | 3.2.1.86 | (1434656_._3_._peg_._1161 or 1434656_._3_._peg_._1306 or 1434656_._3_._peg_._941) or (1434656_._3_._peg_._1161 or 1434656_._3_._peg_._1306 or 1434656_._3_._peg_._941) | -
beta-D-Glucose 6-phosphate ketol-isomerase | beta-D-Glucose 6-phosphate <-> D-fructose-6-phosphate | cytosol | 5.3.1.9 | 1434656_._3_._peg_._142 | -
alpha-D-Glucose 6-phosphate ketol-isomerase | D-glucose-6-phosphate <-> beta-D-Glucose 6-phosphate | cytosol | 5.1.3.15, 5.3.1.9 | 1434656_._3_._peg_._142 | -
D-Glyceraldehyde-3-phosphate:NAD+ oxidoreductase(phosphorylating) | NAD + Phosphate + Glyceraldehyde3-phosphate <-> NADH + H+ + 1,3-Bisphospho-D-glycerate | cytosol | 1.2.1.12, 1.2.1.59 | 1434656_._3_._peg_._256 or 1434656_._3_._peg_._383 | -
ATP:3-phospho-D-glycerate 1-phosphotransferase | ATP + 3-Phosphoglycerate <-> ADP + 1,3-Bisphospho-D-glycerate | cytosol | 2.7.2.3 | 1434656_._3_._peg_._257 | -
3-phospho-D-glycerate 1,2-phosphomutase | H+ + 1,3-Bisphospho-D-glycerate <-> DPG | cytosol | 5.4.2.1, 5.4.2.4 | 1434656_._3_._peg_._368 | -
GTP:oxaloacetate carboxy-lyase (adding GTP;phosphoenolpyruvate-forming) | Oxaloacetate + GTP -> CO2 + GDP + Phosphoenolpyruvate | cytosol | 4.1.1.32 | 1434656_._3_._peg_._1221 | -
(S)-Lactate:NAD+ oxidoreductase | NAD + L-Lactate <-> NADH + Pyruvate + H+ | cytosol | 1.1.1.27 | 1434656_._3_._peg_._516 or 1434656_._3_._peg_._516 | -
D-glyceraldehyde-3-phosphate aldose-ketose-isomerase | Glyceraldehyde3-phosphate <-> Glycerone-phosphate | cytosol | 5.3.1.1 | 1434656_._3_._peg_._258 | -
Arbutin 6-phosphate glucohydrolase | H2O + Arbutin-6P -> Quinol + beta-D-Glucose 6-phosphate | cytosol | 3.2.1.86 | (1434656_._3_._peg_._1161 or 1434656_._3_._peg_._1306 or 1434656_._3_._peg_._941) or (1434656_._3_._peg_._1161 or 1434656_._3_._peg_._1306 or 1434656_._3_._peg_._941) | -
2-Phospho-D-glycerate 2,3-phosphomutase | 2-Phospho-D-glycerate <-> 3-Phosphoglycerate | cytosol | 5.4.2.1, 5.4.2.11, 5.4.2.12 | 1434656_._3_._peg_._1464 or 1434656_._3_._peg_._392 | -
Ethanol:NAD+ oxidoreductase | NAD + Ethanol <-> NADH + H+ + Acetaldehyde | cytosol | 1.1.1.1, 1.1.1.71 | (1434656_._3_._peg_._110 or 1434656_._3_._peg_._185 or 1434656_._3_._peg_._186) or (1434656_._3_._peg_._110 or 1434656_._3_._peg_._185 or 1434656_._3_._peg_._186) | -
alpha-D-Glucose 1-phosphate 1,6-phosphomutase | Glucose-1-phosphate <-> D-glucose-6-phosphate | cytosol | 5.4.2.2, 5.4.2.5 | 1434656_._3_._peg_._846 | -
D-glucose 1-epimerase | D-Glucose <-> beta-D-Glucose | cytosol | 5.1.3.3 | 1434656_._3_._peg_._1094 | -

Genes: 1434656_._3_._peg_._1221, 1434656_._3_._peg_._887, 1434656_._3_._peg_._1161, 1434656_._3_._peg_._1306, 1434656_._3_._peg_._941, 1434656_._3_._peg_._256, 1434656_._3_._peg_._383, 1434656_._3_._peg_._142, 1434656_._3_._peg_._516, 1434656_._3_._peg_._258, 1434656_._3_._peg_._257, 1434656_._3_._peg_._1464, 1434656_._3_._peg_._392, 1434656_._3_._peg_._110, 1434656_._3_._peg_._185, 1434656_._3_._peg_._186, 1434656_._3_._peg_._259, 1434656_._3_._peg_._368, 1434656_._3_._peg_._846, 1434656_._3_._peg_._1094

Subsystem: Glycolysis / Gluconeogenesis